blankName (saracardoso/Metabolic_Models): Retinol metabolism
Organism: Homo sapiens
63 reactions and 99 genes.

1. MAR06632, EC 1.1.1.300
   NADP+ + retinol -> H+ + NADPH + retinal  (endoplasmic reticulum)
   Genes: RDH11 or DHRS9 or RDH8 or RDH10 or RDH12 or DHRS3 Closed in the default model.

2. MAR06647, EC 1.2.1.36
   H2O + NAD+ + retinal -> 2 H+ + NADH + retinoate  (endoplasmic reticulum)
   Genes: ALDH1A2 or ALDH1A1

3. MAR06658, EC 1.14.14.1
   H+ + NADPH + O2 + retinoate -> 18-hydroxy-all-trans-retinoate + H2O + NADP+  (endoplasmic reticulum)
   Genes: CYP3A43 or CYP2D6 or CYP3A5 or CYP2C18 or CYP2E1 or CYP2J2 or CYP19A1 or CYP1B1 or CYP2C9 or CYP2C8 or CYP1A1 or CYP1A2 or CYP4B1 or CYP2U1 or CYP3A4 or CYP3A7 or CYP2C19 or CYP2S1 or CYP4F11 or CYP4Z1 or CYP4F12 or CYP4X1 or CYP4F8 or CYP2B6 or CYP2F1 or CYP2A13 or CYP2A7 or CYP2A6
   Evidence: PMID 12091498, 10823918

4. MAR06701, EC 1.14.-.-
   H+ + NADPH + O2 + retinoate -> 4-hydroxy-all-trans-retinoate + H2O + NADP+  (endoplasmic reticulum)
   Genes: CYP26A1

5. MAR06703, EC 1.14.-.-
   4-hydroxy-all-trans-retinoate + H+ + NADPH + O2 -> 4-oxo-all-trans-retinoate + 2 H2O + NADP+  (endoplasmic reticulum)
   Genes: CYP26B1

6. MAR08713, EC 2.4.1.17
   retinoate + UDP-glucuronate -> retinoyl-glucuronide + UDP  (endoplasmic reticulum)
   Genes: UGT1A1 or UGT1A8 or UGT1A10

7. MAR06649, EC 1.14.14.1
   H+ + NADPH + O2 + retinal -> 4-OH-retinal + H2O + NADP+  (endoplasmic reticulum)
   Genes: CYP1A2
   Evidence: PMID 9647871

8. MAR06650
   retinal -> 9-cis-retinal  (endoplasmic reticulum)
   Genes: RBP2 or RBP1
   Evidence: PMID 9647871

9. MAR06652, EC 1.2.1.36
   9-cis-retinal + H2O + NAD+ <-> 9-cis-retinoate + 2 H+ + NADH  (endoplasmic reticulum)
   Genes: ALDH1A2 or ALDH1A1
   Evidence: PMID 11007799, 11279029, 10559215

10. MAR06660
   9-cis-retinoate -> retinoate  (endoplasmic reticulum)
   Evidence: PMID 9647871 Closed in the default model.

11. MAR06665, EC 1.14.-.-
   9-cis-retinoate + NADPH + O2 -> 4-oxo-9-cis-retinoate + H+ + H2O + NADP+  (endoplasmic reticulum)
   Genes: CYP26B1
   Evidence: PMID 12091498, 10823918

12. MAR06669, EC 2.4.1.17
   4-oxo-9-cis-retinoate + UDP-glucuronate -> 4-oxo-9-cis-retinoyl-beta-glucuronide + UDP  (endoplasmic reticulum)
   Genes: UGT2B10 or UGT2A3 or UGT2B28 or UGT3A1 or UGT2B4 or UGT1A6 or UGT3A2 or UGT2B7 or UGT2A1 or UGT2B15 or UGT2B17 or UGT2B11 or UGT1A5 or UGT1A9 or UGT1A1 or UGT1A8 or UGT1A10 or UGT1A3 or UGT1A7 or UGT1A4
   Evidence: PMID 8295481

13. MAR06654, EC 1.14.14.1
   9-cis-retinal + H+ + NADPH + O2 -> 4-OH-9-cis-retinal + H2O + NADP+  (endoplasmic reticulum)
   Genes: CYP1A2
   Evidence: PMID 9647871

14. MAR06656, EC 1.14.14.1
   4-OH-9-cis-retinal + H+ + NADPH + O2 -> 4-oxo-9-cis-retinal + 2 H2O + NADP+  (endoplasmic reticulum)
   Genes: CYP1A2

15. MAR06673
   13-cis-retinal <-> retinal  (endoplasmic reticulum)
   Evidence: PMID 9647871

16. MAR06633, EC 1.1.1.1, 1.1.1.105
   NAD+ + retinol -> H+ + NADH + retinal  (endoplasmic reticulum)
   Genes: HSD17B6 or RDH5 or ADHFE1 or SDR16C5 or ADH6 or ADH1A or ADH7 or ADH1B or ADH5 or ADH4 or ADH1C

17. MAR06636, EC 3.1.1.1, 3.1.1.3
   H2O + retinyl-ester -> H+ + retinol + fatty acid pool  (cytosol)
   Genes: PNPLA4 or LIPE or PNPLA3 or LIPG or AADAC or DAGLA or RBP4 or CES5A or DAGLB or LIPC or CEL or CES3 or CES2 or PNLIP or PNPLA2 or LIPF or PNLIPRP1 or CES1 or PNLIPRP3 or PNLIPRP2 Closed in the default model.

18. MAR06630, EC 1.1.1.300
   NADP+ + retinol -> H+ + NADPH + retinal  (cytosol)
   Genes: RDH11 or DHRS9 or RDH8 or RDH10 or RDH12 or DHRS3 Closed in the default model.

19. MAR06646, EC 1.2.1.36
   H2O + NAD+ + retinal -> 2 H+ + NADH + retinoate  (cytosol)
   Genes: ALDH1A2 or ALDH1A1 Closed in the default model.

20. MAR06657, EC 1.14.14.1
   H+ + NADPH + O2 + retinoate -> 18-hydroxy-all-trans-retinoate + H2O + NADP+  (cytosol)
   Genes: CYP3A43 or CYP2D6 or CYP3A5 or CYP2C18 or CYP2E1 or CYP2J2 or CYP19A1 or CYP1B1 or CYP2C9 or CYP2C8 or CYP1A1 or CYP1A2 or CYP4B1 or CYP2U1 or CYP3A4 or CYP3A7 or CYP2C19 or CYP2S1 or CYP4F11 or CYP4Z1 or CYP4F12 or CYP4X1 or CYP4F8 or CYP2B6 or CYP2F1 or CYP2A13 or CYP2A7 or CYP2A6
   Evidence: PMID 12091498, 10823918

21. MAR06700, EC 1.14.-.-
   H+ + NADPH + O2 + retinoate -> 4-hydroxy-all-trans-retinoate + H2O + NADP+  (cytosol)
   Genes: CYP26A1

22. MAR06702, EC 1.14.-.-
   4-hydroxy-all-trans-retinoate + H+ + NADPH + O2 -> 4-oxo-all-trans-retinoate + 2 H2O + NADP+  (cytosol)
   Genes: CYP26B1

23. MAR08698
   2 H+ + NADPH + retinoate -> H2O + NADP+ + retinal  (cytosol) Closed in the default model.

24. MAR06648, EC 1.14.14.1
   H+ + NADPH + O2 + retinal -> 4-OH-retinal + H2O + NADP+  (cytosol)
   Genes: CYP1A2
   Evidence: PMID 9647871

25. MAR06651
   retinal -> 11-cis-retinal  (cytosol)
   Genes: RBP2 or RBP1 Closed in the default model.

26. MAR06638, EC 1.1.1.105
   11-cis-retinal + H+ + NADH -> 11-cis-retinol + NAD+  (cytosol)
   Genes: HSD17B6 or RDH5 or RDH16 or RLBP1 or DHRS4 or SDR16C5 or DHRS4L2 or RBP3 Closed in the default model.

27. MAR08711
   11-cis-retinol <-> retinol  (cytosol)

28. MAR06631, EC 1.1.1.1, 1.1.1.105
   NAD+ + retinol -> H+ + NADH + retinal  (cytosol)
   Genes: HSD17B6 or RDH5 or ADHFE1 or SDR16C5 or ADH6 or ADH1A or ADH7 or ADH1B or ADH5 or ADH4 or ADH1C Closed in the default model.

29. MAR06690
   APE + H+ + H2O <-> PE-LD pool + retinal  (cytosol)

30. MAR06691
   A2PE-H2 + H2O <-> APE + H+ + retinal  (cytosol)

31. MAR08702
   9-cis-retinal <-> retinal  (cytosol)

32. MAR06634, EC 1.14.-.-
   NADPH + O2 + retinol -> 4-oxoretinol + H+ + H2O + NADP+  (cytosol)
   Genes: CYP26A1

33. MAR06641, EC 1.14.-.-
   H+ + NADPH + O2 + retinol -> 4-hydroxyvitamin A1 + H2O + NADP+  (cytosol)
   Genes: CYP26B1
   Evidence: PMID 9581846

34. MAR06643
   retinol -> 9-cis-retinol  (cytosol)
   Genes: RBP2 or RBP1

35. MAR06645
   retinol -> 13-cis-retinol  (cytosol)
   Genes: RBP2 or RBP1

36. MAR08710, EC 1.1.1.315
   13-cis-retinal + H+ + NADH <-> 13-cis-retinol + NAD+  (cytosol)
   Genes: RDH5

37. MAR08709, EC 1.1.1.105
   11-cis-retinal + H+ + NADPH -> 11-cis-retinol + NADP+  (cytosol)
   Genes: HSD17B6 or RDH5 or RDH16 or RLBP1 or DHRS4 or SDR16C5 or DHRS4L2 or RBP3 Closed in the default model.

38. MAR08700
   H+ + NADPH + O2 + retinoate -> 4-hydroxyretinoic acid + H2O + NADP+  (cytosol)
   Genes: CYP2J2 or CYP2C9 or CYP2C8 Closed in the default model.

39. MAR06637, EC 3.1.1.64
   H2O + retinyl-ester -> 11-cis-retinol + H+ + fatty acid pool  (cytosol)
   Genes: RPE65 Closed in the default model.

40. MAR06642, EC 1.14.-.-
   H+ + NADPH + O2 + retinol -> 4-hydroxyvitamin A1 + H2O + NADP+  (endoplasmic reticulum)
   Genes: CYP26B1
   Evidence: PMID 9581846

41. MAR06644, EC 1.1.1.105
   9-cis-retinal + H+ + NADH -> 9-cis-retinol + NAD+  (cytosol)
   Genes: HSD17B6 or RDH5 or RDH16 or RLBP1 or DHRS4 or SDR16C5 or DHRS4L2 or RBP3 Closed in the default model.

42. MAR06653, EC 1.14.14.1
   9-cis-retinal + H+ + NADPH + O2 -> 4-OH-9-cis-retinal + H2O + NADP+  (cytosol)
   Genes: CYP1A2
   Evidence: PMID 9647871

43. MAR06655, EC 1.14.14.1
   4-OH-9-cis-retinal + H+ + NADPH + O2 -> 4-oxo-9-cis-retinal + 2 H2O + NADP+  (cytosol)
   Genes: CYP1A2

44. MAR06659
   9-cis-retinoate -> retinoate  (cytosol)
   Evidence: PMID 9647871 Closed in the default model.

45. MAR06664, EC 1.14.-.-
   9-cis-retinoate + NADPH + O2 -> 4-oxo-9-cis-retinoate + H+ + H2O + NADP+  (cytosol)
   Genes: CYP26B1
   Evidence: PMID 12091498, 10823918

46. MAR06668, EC 2.4.1.17
   4-oxo-9-cis-retinoate + UDP-glucuronate <-> 4-oxo-9-cis-retinoyl-beta-glucuronide + UDP  (cytosol)
   Genes: UGT2B10 or UGT2A3 or UGT2B28 or UGT3A1 or UGT2B4 or UGT1A6 or UGT3A2 or UGT2B7 or UGT2A1 or UGT2B15 or UGT2B17 or UGT2B11 or UGT1A5 or UGT1A9 or UGT1A1 or UGT1A8 or UGT1A10 or UGT1A3 or UGT1A7 or UGT1A4
   Evidence: PMID 8295481

47. MAR06672
   13-cis-retinal -> retinal  (cytosol)
   Evidence: PMID 9647871 Closed in the default model.

48. MAR06674, EC 1.2.1.36
   13-cis-retinal + H2O + NAD+ -> 2 H+ + NADH + retinoate  (endoplasmic reticulum)
   Genes: ALDH1A2 or ALDH1A1
   Evidence: PMID 10559215 Closed in the default model.

49. MAR06675, EC 1.2.1.36
   13-cis-retinal + H2O + NAD+ <-> 13-cis-retinoate + 2 H+ + NADH  (cytosol)
   Genes: ALDH1A2 or ALDH1A1
   Evidence: PMID 10559215, 11007799

50. MAR06661
   13-cis-retinoate -> retinoate  (cytosol)
   Genes: GSTM1
   Evidence: PMID 9647871 Closed in the default model.

51. MAR06679, EC 2.4.1.17
   13-cis-retinoate + UDP-glucuronate -> 13-cis-retinoyl-glucuronide + UDP  (cytosol)
   Genes: UGT2B10 or UGT2A3 or UGT2B28 or UGT3A1 or UGT2B4 or UGT1A6 or UGT3A2 or UGT2B7 or UGT2A1 or UGT2B15 or UGT2B17 or UGT2B11 or UGT1A5 or UGT1A9 or UGT1A1 or UGT1A8 or UGT1A10 or UGT1A3 or UGT1A7 or UGT1A4
   Evidence: PMID 10702251

52. MAR06687, EC 1.14.-.-
   13-cis-retinoate + H+ + NADPH + O2 -> 5,8-epoxy-13-cis-retinoate + H2O + NADP+  (cytosol)
   Genes: CYP26B1
   Evidence: PMID 11221542

53. MAR06676, EC 1.2.1.36
   13-cis-retinal + H2O + NAD+ -> 13-cis-retinoate + 2 H+ + NADH  (endoplasmic reticulum)
   Genes: ALDH1A2 or ALDH1A1
   Evidence: PMID 10559215, 11007799 Closed in the default model.

54. MAR06662
   13-cis-retinoate -> retinoate  (endoplasmic reticulum)
   Evidence: PMID 9647871 Closed in the default model.

55. MAR06680, EC 2.4.1.17
   13-cis-retinoate + UDP-glucuronate -> 13-cis-retinoyl-beta-D-glucuronide + UDP  (endoplasmic reticulum)
   Genes: UGT2B10 or UGT2A3 or UGT2B28 or UGT3A1 or UGT2B4 or UGT1A6 or UGT3A2 or UGT2B7 or UGT2A1 or UGT2B15 or UGT2B17 or UGT2B11 or UGT1A5 or UGT1A9 or UGT1A1 or UGT1A8 or UGT1A10 or UGT1A3 or UGT1A7 or UGT1A4
   Evidence: PMID 10702251

56. MAR06682, EC 1.14.-.-
   13-cis-retinoate + H+ + NADPH + O2 -> 4-oxo-13-cis-retinoate + H2O + NADP+  (endoplasmic reticulum)
   Genes: CYP26B1
   Evidence: PMID 12091498, 10823918

57. MAR08717, EC 2.4.1.17
   13-cis-retinoate + UDP-glucuronate -> 13-cis-retinoyl-glucuronide + UDP  (endoplasmic reticulum)
   Genes: UGT1A1 or UGT1A8 or UGT1A10 Closed in the default model.

58. MAR06677, EC 1.14.-.-
   13-cis-retinal + H+ + NADPH + O2 -> 4-OH-13-cis-retinal + H2O + NADP+  (cytosol)
   Genes: CYP26A1
   Evidence: PMID 9647871

59. MAR06678, EC 1.14.-.-
   13-cis-retinal + H+ + NADPH + O2 -> 4-OH-13-cis-retinal + H2O + NADP+  (endoplasmic reticulum)
   Genes: CYP26A1
   Evidence: PMID 9647871

60. MAR06692
   A2PE-H2 + FAD <-> A2PE + FADH2  (cytosol)

61. MAR06693
   A2PE + H2O <-> H+ + N-retinylidene-N-retinylethanolamine + phosphatidate-LD-PE pool  (cytosol)

62. MAR08697, EC 3.1.6.14
   beta-carotene + O2 -> 2 retinal  (cytosol)
   Genes: BCO1

63. MAR08699
   13-cis-retinal + H2O + NADP+ -> 13-cis-retinoate + 2 H+ + NADPH  (cytosol) Closed in the default model.